One subsystem of EMBL GEMs Tropheryma whipplei str Twist, a genome-scale metabolic model of Tropheryma whipplei str Twist: 40 reactions and 7 genes.
The model file names no subsystems; reactions are grouped by the subsystem or pathway that their identifiers have in BiGG, VMH, KEGG or MetaCyc, so a group may be only a fragment of its pathway.

1. 2 Phosphoglycolate transport inout via proton symport
   H+ [extracellular space] + 2-Phosphoglycolate [extracellular space] <-> 2-Phosphoglycolate [cytosol] + H+ [cytosol]

2. 4-hydroxy-L-threonine transport
   4-Hydroxy-L-threonine [extracellular space] <-> 4-Hydroxy-L-threonine [periplasm]

3. Adenosine transport in via proton symport
   Adenosine [extracellular space] + H+ [extracellular space] -> Adenosine [cytosol] + H+ [cytosol]

4. L asparagine reversible transport via proton symport
   L-Asparagine [extracellular space] + H+ [extracellular space] <-> L-Asparagine [cytosol] + H+ [cytosol]

5. Beta Alanine transport in via proton symport
   Beta-Alanine [extracellular space] + H+ [extracellular space] -> Beta-Alanine [cytosol] + H+ [cytosol]

6. Calcium transport inout via proton antiporter
   Calcium [cytosol] + H+ [extracellular space] <-> H+ [cytosol] + Calcium [extracellular space]

7. Chloride transport via proton antiport (2:1) (periplasm)
   H+ [cytosol] + 2 Chloride [extracellular space] <-> 2 Chloride [cytosol] + H+ [extracellular space]

8. COAt
   CoA [extracellular space] <-> CoA [cytosol]

9. Cys Gly transport in via symport
   Cys-Gly [extracellular space] + H+ [extracellular space] -> Cys-Gly [cytosol] + H+ [cytosol]

10. D-alanine transport via proton symport
   D-Alanine [extracellular space] + H+ [extracellular space] <-> D-Alanine [cytosol] + H+ [cytosol]

11. Dodecanoate transport via proton symport
   Dodecanoate (n-C12:0) [periplasm] + H+ [periplasm] -> Dodecanoate (n-C12:0) [cytosol] + H+ [cytosol]

12. Dextrin transport in via proton symport
   H+ [extracellular space] + Dextrin [extracellular space] -> H+ [cytosol] + Dextrin [cytosol]

13. Iron (II) transport via ABC system
   ATP [cytosol] + H2O [cytosol] + Fe2+ [extracellular space] -> ADP [cytosol] + Fe2+ [cytosol] + H+ [cytosol] + Phosphate [cytosol]
   Genes: WP_011096435.1 or WP_011102593.1

14. Fumarate reversible transport via symport
   Fumarate [extracellular space] + H+ [extracellular space] <-> Fumarate [cytosol] + H+ [cytosol]

15. D-galactonate transport via proton symport, reversible
   D-Galactonate [extracellular space] + H+ [extracellular space] <-> D-Galactonate [cytosol] + H+ [cytosol]
   Genes: WP_011102706.1

16. H2s transport (diffusion)
   Hydrogen sulfide [cytosol] -> Hydrogen sulfide [extracellular space]

17. Hexadecanoate transport via proton symport
   H+ [periplasm] + Hexadecanoate (n-C16:0) [periplasm] -> H+ [cytosol] + Hexadecanoate (n-C16:0) [cytosol]

18. L histidine reversible transport via proton symport
   H+ [extracellular space] + L-Histidine [extracellular space] <-> H+ [cytosol] + L-Histidine [cytosol]

19. Indoleacetaldehyde transport  extracellular
   Indole 3 acetaldehyde [cytosol] <-> Indole 3 acetaldehyde [extracellular space]

20. Inosine transport in via proton symport
   H+ [extracellular space] + Inosine [extracellular space] -> H+ [cytosol] + Inosine [cytosol]

21. L leucine reversible transport via proton symport
   H+ [extracellular space] + L-Leucine [extracellular space] <-> H+ [cytosol] + L-Leucine [cytosol]

22. L-methionine transport via ABC system
   ATP [cytosol] + H2O [cytosol] + L-Methionine [extracellular space] -> ADP [cytosol] + H+ [cytosol] + L-Methionine [cytosol] + Phosphate [cytosol]

23. Magnesium transport in/out via permease (no H+)
   Magnesium [extracellular space] -> Magnesium [cytosol]
   Genes: WP_011096195.1

24. Manganese transport in via proton symport
   H+ [extracellular space] + Mn2+ [extracellular space] -> H+ [cytosol] + Mn2+ [cytosol]

25. NAKtr
   Potassium [cytosol] + Sodium [extracellular space] -> Sodium [cytosol] + Potassium [extracellular space]

26. Sodium proton antiporter (H:NA is 2)
   Sodium [cytosol] + 2 H+ [extracellular space] -> 2 H+ [cytosol] + Sodium [extracellular space]
   Genes: WP_011102787.1

27. O-antigen unit (O5) translocase
   H+ [periplasm] + Undecaprenyl diphosphate galactose-rhamnose-mannose-abequose-acetyl [cytosol] -> H+ [cytosol] + Undecaprenyl diphosphate galactose-rhamnose-mannose-abequose-acetyl [periplasm]

28. O-antigen unit (O5) translocase
   Undecaprenyl diphosphate galactose-rhamnose-mannose-abequose-acetyl [periplasm] -> Undecaprenyl diphosphate galactose-rhamnose-mannose-abequose-acetyl [extracellular space]

29. Octadecanoate transport via proton symport
   H+ [periplasm] + Octadecanoate (n-C18:0) [periplasm] -> H+ [cytosol] + Octadecanoate (n-C18:0) [cytosol]

30. Octadecenoate transport via proton symport
   H+ [periplasm] + Octadecenoate (n-C18:1) [periplasm] -> H+ [cytosol] + Octadecenoate (n-C18:1) [cytosol]

31. Pdima translocase
   Phthiocerol dimycocerosate A (Mtb) [cytosol] -> Phthiocerol dimycocerosate A (Mtb) [extracellular space]

32. Phosphate transport via ABC system, EC 3.6.3.27
   ATP [cytosol] + H2O [cytosol] + Phosphate [extracellular space] -> ADP [cytosol] + H+ [cytosol] + 2 Phosphate [cytosol]
   Genes: WP_033799945.1

33. Sulfate transport in via proton symport
   H+ [extracellular space] + Sulfate [extracellular space] -> H+ [cytosol] + Sulfate [cytosol]

34. Thymine transport inout via proton symport
   H+ [extracellular space] + Thymine [extracellular space] <-> H+ [cytosol] + Thymine [cytosol]

35. L tryptophan reversible transport via proton symport
   H+ [extracellular space] + L-Tryptophan [extracellular space] <-> H+ [cytosol] + L-Tryptophan [cytosol]

36. Tetradecanoate transport via proton symport
   H+ [periplasm] + Tetradecanoate (n-C14:0) [periplasm] -> H+ [cytosol] + Tetradecanoate (n-C14:0) [cytosol]

37. UMP transport in via proton symport
   H+ [extracellular space] + UMP [extracellular space] <-> H+ [cytosol] + UMP [cytosol]

38. Zinc transport via ABC system, EC 3.6.3.5
   ATP [cytosol] + H2O [cytosol] + Zinc [extracellular space] -> ADP [cytosol] + H+ [cytosol] + Phosphate [cytosol] + Zinc [cytosol]

39. Copper transport via ABC system, EC 3.6.3.4
   ATP [cytosol] + H2O [cytosol] + Cu2+ [extracellular space] -> ADP [cytosol] + Cu2+ [cytosol] + H+ [cytosol] + Phosphate [cytosol]
   Genes: WP_011102794.1

40. Copper export via ATPase, EC 3.6.3.4
   ATP [cytosol] + Cu2+ [cytosol] + H2O [cytosol] -> ADP [cytosol] + H+ [cytosol] + Phosphate [cytosol] + Cu2+ [extracellular space]
   Genes: WP_011102794.1

Subsystem: Transport